One subsystem of Bacteroides fragilis YCH46 SEED model (ModelSEED/ProjectNotebooks), a genome-scale metabolic model of Bacteroides fragilis YCH46: 9 reactions and 8 genes.

reaction | equation | compartment | EC | gene rule | PMID
Chorismate pyruvate-lyase (amino-accepting) | L-Glutamine + Chorismate → Pyruvate + L-Glutamate + H+ + Anthranilate | cytosol | 4.1.3.27 | peg.2759 and peg.2760 | -
N-(5-Phospho-D-ribosyl)anthranilate:pyrophosphate | Anthranilate + PRPP → PPi + N-5-phosphoribosyl-anthranilate | cytosol | 2.4.2.18 | peg.2761 | -
N-(5-Phospho-beta-D-ribosyl)anthranilate ketol-isomerase | N-5-phosphoribosyl-anthranilate ⇌ 1-(2-carboxyphenylamino)-1-deoxyribulose 5-phosphate | cytosol | 5.3.1.24 | peg.2763 | -
1-(2-Carboxyphenylamino)-1-deoxy-D-ribulose-5-phosphate | H+ + 1-(2-carboxyphenylamino)-1-deoxyribulose 5-phosphate → H2O + CO2 + Indoleglycerol phosphate | cytosol | 4.1.1.48 | peg.2762 | -
L-Serine hydro-lyase (adding indoleglycerol-phosphate) | L-Serine + Indoleglycerol phosphate ⇌ H2O + L-Tryptophan + Glyceraldehyde3-phosphate | cytosol | 4.2.1.20 | peg.2758 and peg.2764 | -
L-Serine hydro-lyase (adding indoleglycerol-phosphate) | L-Serine + indol ⇌ H2O + L-Tryptophan | cytosol | 4.2.1.20 | peg.2758 and peg.2764 | -
(1S,2R)-1-C-(indol-3-yl)glycerol 3-phosphate | Indoleglycerol phosphate ⇌ Glyceraldehyde3-phosphate + indol | cytosol | 4.1.2.8 | peg.2758 and peg.2764 | -
N-(5'-Phospho-D-ribosylformimino)-5-amino-1- | phosphoribosylformiminoaicar-phosphate ⇌ phosphoribulosylformimino-AICAR-phosphate | cytosol | 5.3.1.16 | peg.3363 | -
Chorismate pyruvate-lyase (amino-accepting) | NH3 + Chorismate → H2O + Pyruvate + H+ + Anthranilate | cytosol | 4.1.3.27 | peg.2759 and peg.2760 | -

Genes: peg.2762, peg.2758, peg.2764, peg.2759, peg.2760, peg.3363, peg.2761, peg.2763

Subsystem: Tryptophan synthesis